Nitrogen metabolism in Thermococcus sp. CL1
Subsystem of Path2Models BMID000000142067, a genome-scale metabolic model of Thermococcus sp. CL1. It holds 7 reactions and 7 genes.
The model assigns no subsystems; reactions are grouped by the KEGG pathway of their KEGG reaction, so a group may be only a fragment of its pathway. Arrows are two-way because the pipeline did not curate directions.

1. L-Glutamate:ammonia ligase (ADP-forming), EC 6.3.1.2
   H(+) + L-glutamine zwitterion + ADP + phosphate ⇌ NH4(+) + ATP + L-glutamate  (intracellular)
   Genes: glnA
   KEGG R00253

2. L-Glutamate:NADP+ oxidoreductase (transaminating), EC 1.4.1.13
   H(+) + 2-oxoglutarate + L-glutamine zwitterion + NADPH ⇌ NADP(+) + 2 L-glutamate  (intracellular)
   Genes: CL1_RS05920 or gltA or gltA or gdhA or CL1_RS07605 or CL1_RS08275
   KEGG R00114

3. L-glutamate:NAD+ oxidoreductase (transaminating), EC 1.4.1.14
   H(+) + NADH(2-) + 2-oxoglutarate + L-glutamine zwitterion ⇌ NAD(+) + 2 L-glutamate  (intracellular)
   Genes: CL1_RS05920 or gltA or gltA or gdhA or CL1_RS07605 or CL1_RS08275
   KEGG R00093

4. L-glutamate:NAD+ oxidoreductase (deaminating), EC 1.4.1.2, 1.4.1.3, 1.4.1.4
   H2O + NAD(+) + L-glutamate ⇌ H(+) + NADH(2-) + NH4(+) + 2-oxoglutarate  (intracellular)
   Genes: gdhA or CL1_RS05920 or gltA or gltA or CL1_RS07605
   KEGG R00243

5. L-Glutamate:NADP+ oxidoreductase (deaminating), EC 1.4.1.13, 1.4.1.2, 1.4.1.3, 1.4.1.4
   H2O + NADP(+) + L-glutamate ⇌ H(+) + NH4(+) + 2-oxoglutarate + NADPH  (intracellular)
   Genes: gdhA or CL1_RS05920 or gltA or gltA or CL1_RS07605
   KEGG R00248

6. Carbon-dioxide:ammonia ligase (ADP-forming,carbamate-phosphorylating), EC 6.3.4.16
   3 H(+) + carbamoyl phosphate(2-) + 2 ADP + phosphate ⇌ CO(2) + NH4(+) + H2O + 2 ATP  (intracellular)
   Genes: arcC
   KEGG R00149

7. ATP:carbamate phosphotransferase, EC 2.7.2.2, 6.3.4.16
   ATP + carbamate ⇌ carbamoyl phosphate(2-) + ADP  (intracellular)
   Genes: arcC
   KEGG R01395

Genes: CL1_RS05920, gltA, gdhA, CL1_RS07605, CL1_RS08275, glnA, arcC